filtered-Reactions.tbl (DriesClose/Validation-PaRMMoSaHN): reductive TCA cycle II
Organism: an organism or community that the file does not name
8 reactions and 3 genes.

- Citrate <-> Isocitrate in the cytosol. citrate hydroxymutase (EC 4.2.1.3, 4.2.1.4), encoded by EABAIN_03350. KEGG R01324; MetaNetX MNXR95384.
- Isocitrate <-> H2O + cis-Aconitate in the cytosol. isocitrate hydro-lyase (cis-aconitate-forming) (EC 4.2.1.3, 4.2.1.4), encoded by EABAIN_03350. KEGG R01900; MetaNetX MNXR95387.
- Citrate <-> H2O + cis-Aconitate in the cytosol. citrate hydro-lyase (cis-aconitate-forming) (EC 4.2.1.3, 4.2.1.4), encoded by EABAIN_03350. KEGG R01325; MetaNetX MNXR95386.
- D-threo-Isocitric acid <-> H2O + cis-Aconitate in the cytosol. isocitrate hydro-lyase (cis-aconitate-forming) (EC 4.2.1.3, 4.2.1.4), encoded by EABAIN_03350.
- D-erythro-Isocitric acid <-> H2O + cis-Aconitate in the cytosol. isocitrate hydro-lyase (cis-aconitate-forming) (EC 4.2.1.3, 4.2.1.4), encoded by EABAIN_03350.
- ATP + 2-Oxoglutarate + H2CO3 -> Phosphate + H+ + ADP + Oxalosuccinate in the cytosol. rxn11735 (EC 6.4.1.7), encoded by EABAIN_03340 or EABAIN_04215. KEGG R08201; MetaNetX MNXR111772.
- Citrate <-> D-threo-Isocitric acid in the cytosol. citrate hydroxymutase (EC 4.2.1.3, 4.2.1.4), encoded by EABAIN_03350.
- Citrate <-> D-erythro-Isocitric acid in the cytosol. citrate hydroxymutase (EC 4.2.1.3, 4.2.1.4), encoded by EABAIN_03350.

Genes: EABAIN_03350, EABAIN_03340, EABAIN_04215